purine deoxyribonucleosides degradation I in an organism or community that the file does not name
Subsystem of Mada106 (Talon-Jost/SynCom), a genome-scale metabolic model of an organism or community that the file does not name. It holds 13 reactions and 3 genes.

reaction | equation | compartment | EC | gene rule | PMID
Adenosine aminohydrolase | H2O + H+ + Adenosine → NH3 + Inosine | cytosol | 3.5.4.4 | gnl_DSMZ_unitig_0_quiver_consensus_2348781_2347675 | -
inosine:phosphate alpha-D-ribosyltransferase | Phosphate + Inosine ⇌ Ribose 1-phosphate + HYXN | cytosol | 2.4.2.1 | gnl_DSMZ_unitig_0_quiver_consensus_2342958_2343749 | -
Deoxyinosine:orthophosphate ribosyltransferase | Phosphate + Deoxyinosine ⇌ HYXN + deoxyribose-1-phosphate | cytosol | 2.4.2.2, 2.4.2.4 | gnl_DSMZ_unitig_0_quiver_consensus_2342958_2343749 or gnl_DSMZ_unitig_0_quiver_consensus_2350440_2349277 | -
Deoxyguanosine:orthophosphate ribosyltransferase | Phosphate + Deoxyguanosine ⇌ Guanine + deoxyribose-1-phosphate | cytosol | 2.4.2.2, 2.4.2.4 | gnl_DSMZ_unitig_0_quiver_consensus_2342958_2343749 or gnl_DSMZ_unitig_0_quiver_consensus_2350440_2349277 | -
guanosine:phosphate alpha-D-ribosyltransferase | Phosphate + Guanosine ⇌ Ribose 1-phosphate + Guanine | cytosol | 2.4.2.1 | gnl_DSMZ_unitig_0_quiver_consensus_2342958_2343749 | -
Adenosine:phosphate alpha-D-ribosyltransferase | Phosphate + Adenosine ⇌ Adenine + Ribose 1-phosphate | cytosol | 2.4.2.1 | gnl_DSMZ_unitig_0_quiver_consensus_2342958_2343749 | -
Deoxyadenosine:orthophosphate ribosyltransferase | Phosphate + Deoxyadenosine ⇌ Adenine + deoxyribose-1-phosphate | cytosol | 2.4.2.1 | gnl_DSMZ_unitig_0_quiver_consensus_2342958_2343749 | -
deoxyuridine:orthophosphate 2-deoxy-D-ribosyltransferase | Phosphate + Deoxyuridine ⇌ Uracil + deoxyribose-1-phosphate | cytosol | 2.4.2.2, 2.4.2.4 | gnl_DSMZ_unitig_0_quiver_consensus_2342958_2343749 or gnl_DSMZ_unitig_0_quiver_consensus_2350440_2349277 | -
purine-nucleoside:phosphate ribosyltransferase | Phosphate + Nebularine ⇌ Ribose 1-phosphate + Purine | cytosol | 2.4.2.1 | gnl_DSMZ_unitig_0_quiver_consensus_2342958_2343749 | -
N-Ribosylnicotinamide:orthophosphate ribosyltransferase | Phosphate + N-Ribosylnicotinamide → H+ + Ribose 1-phosphate + Nicotinamide | cytosol | 2.4.2.1 | gnl_DSMZ_unitig_0_quiver_consensus_2342958_2343749 | -
Nicotinate D-ribonucleoside:orthophosphate ribosyltransferase | Phosphate + Nicotinate D-ribonucleoside → H+ + Ribose 1-phosphate + Niacin | cytosol | 2.4.2.1 | gnl_DSMZ_unitig_0_quiver_consensus_2342958_2343749 | -
Xanthosine:orthophosphate ribosyltransferase | Phosphate + Xanthosine → Ribose 1-phosphate + XAN | cytosol | 2.4.2.1 | gnl_DSMZ_unitig_0_quiver_consensus_2342958_2343749 | -
Deoxyadenosine aminohydrolase | H2O + H+ + Deoxyadenosine → NH3 + Deoxyinosine | cytosol | 3.5.4.4 | gnl_DSMZ_unitig_0_quiver_consensus_2348781_2347675 | -

Genes: gnl_DSMZ_unitig_0_quiver_consensus_2348781_2347675, gnl_DSMZ_unitig_0_quiver_consensus_2342958_2343749, gnl_DSMZ_unitig_0_quiver_consensus_2350440_2349277